AGORA2 Escherichia coli O157 H7 str EC4042: Nucleotide interconversion
Organism: Escherichia coli O157 H7 str EC4042
76 reactions and 46 genes.

reaction | equation | compartment | EC | gene rule | PMID
23PDE2: 2,3-Cyclic UMP 3-nucleotidohydrolase | 2,3-cyclic UMP(1-) + H2O → 3-UMP(2-) + H+ | cytosol | 3.1.4.16 | ECH74042_RS08445 | -
23PDE4: 2,3-Cyclic CMP 3-nucleotidohydrolase | 2,3-Cyclic CMP + H2O → 3-cmp + H+ | cytosol | 3.1.4.16 | ECH74042_RS08445 | -
23PDE7: 2,3-Cyclic AMP 3-nucleotidohydrolase | 2,3-Cyclic AMP + H2O → 3-AMP(2-) + H+ | cytosol | 3.1.4.16 | ECH74042_RS08445 | -
23PDE9: 2,3-Cyclic GMP 3-nucleotidohydrolase | 2,3-Cyclic GMP + H2O → 3-GMP + H+ | cytosol | 3.1.4.16 | ECH74042_RS08445 | -
ADK1: Adenylate Kinase | AMP + ATP ⇌ 2 ADP | cytosol | 2.7.4.3 | 444449.5.5345_17.peg | -
ADK2: adenylate kinase (Inorganic triphosphate) | AMP + triphosphate(5-) ⇌ ADP + Diphosphate | cytosol | 2.7.4.3 | ECH74042_RS01585 | -
ADK3: Adentylate Kinase (GTP) | AMP + GTP ⇌ ADP + GDP | cytosol | 2.7.4.10, 2.7.4.4 | 444449.5.5345_17.peg | -
ADNCYC: Adenylate Cyclase | ATP → 3,5-cyclic AMP(1-) + Diphosphate | cytosol | 4.6.1.1 | (ECH74042_RS10590 or ECH74042_RS14420) or (ECH74042_RS14420 or ECH74042_RS10590) | -
ADPRDP: ADPribose Diphosphatase | ADPribose + H2O → AMP + 2 H+ + alpha-D-Ribose 5-phosphate | cytosol | 3.6.1.13 | ECH74042_RS14485 | -
AP4AH: Ap4A hydrolase | P(1),P(4)-bis(5-adenosyl) tetraphosphate(4-) + H2O → 2 ADP + 2 H+ | cytosol | 3.6.1.41 | ECH74042_RS07445 | -
BPNT: 3, 5-Bisphosphate Nucleotidase | H2O + adenosine 3,5-bismonophosphate(4-) → AMP + phosphate | cytosol | 3.1.3.7, 3.1.3.97 | ECH74042_RS08440 | -
CYTDK1: ATPcytidine 5-Phosphotransferase | ATP + Cytidine → ADP + CMP + H+ | cytosol | 2.7.1.213, 2.7.1.48 | ECH74042_RS19785 | -
CYTDK2: cytidine kinase (GTP) | Cytidine + GTP → CMP + GDP + H+ | cytosol | 2.7.1.213, 2.7.1.48 | ECH74042_RS19785 | -
CYTK1: Cytidylate Kinase (CMP) | ATP + CMP ⇌ ADP + CDP | cytosol | 2.7.4.14, 2.7.4.25 | ECH74042_RS05345 | -
ADK5: adenylate kinase (CTP) | AMP + CTP ⇌ ADP + CDP | cytosol | - | 444449.5.5345_17.peg | -
NDPK3: Nucleoside-Diphosphate Kinase (ATP:CDP) | ATP + CDP ⇌ ADP + CTP | cytosol | 2.7.4.6 | ECH74042_RS16940 | -
DCTPD2: dCTP deaminase | CTP + H2O + H+ → Ammonium + UTP | cytosol | 3.5.4.13 | ECH74042_RS19790 | -
CTPS1: CTP Synthase (NH3) | ATP + Ammonium + UTP → ADP + CTP + 2 H+ + phosphate | cytosol | 6.3.4.2 | ECH74042_RS15725 | -
RNTR3: ribonucleoside-triphosphate reductase (CTP) | CTP + Reduced thioredoxin → dCTP + H2O + Oxidized thioredoxin | cytosol | 1.17.4.2 | ECH74042_RS08330 | -
ADK8: adenylate kinase (dCTP) | AMP + dCTP ⇌ ADP + dCDP | cytosol | - | 444449.5.5345_17.peg | -
CYTK2: Cytidylate Kinase (dCMP) | ATP + dCMP ⇌ ADP + dCDP | cytosol | 2.7.4.13, 2.7.4.14, 2.7.4.25 | ECH74042_RS05345 | -
NDPK7: Nucleoside-Diphosphate Kinase (ATP:dCDP) | ATP + dCDP ⇌ ADP + dCTP | cytosol | 2.7.4.6 | ECH74042_RS16940 | -
DCTPD: dCTP deaminase | dCTP + H2O + H+ → dUTP + Ammonium | cytosol | 3.5.4.13 | ECH74042_RS19790 | -
ADK11: adenylate kinase (dUTP) | AMP + dUTP ⇌ ADP + dUDP | cytosol | - | 444449.5.5345_17.peg | -
NDPK6: Nucleoside-Diphosphate Kinase (ATP:dUDP) | ATP + dUDP ⇌ ADP + dUTP | cytosol | 2.7.4.6 | ECH74042_RS16940 | -
CYTDK4: UTPcytidine 5-phosphotransferase | Cytidine + UTP → CMP + H+ + UDP | cytosol | 2.7.1.48 | ECH74042_RS19785 | -
NDPK2: Nucleoside-Diphosphate Kinase (ATP:UDP) | ATP + UDP ⇌ ADP + UTP | cytosol | 2.7.4.6 | 444449.5.1868_16.peg | -
RNTR4: ribonucleoside-triphosphate reductase (UTP) | Reduced thioredoxin + UTP → dUTP + H2O + Oxidized thioredoxin | cytosol | 1.17.4.2 | ECH74042_RS08330 | -
UTPATPT: Uridine triphosphate:AMP phosphotransferase | AMP + UTP ⇌ ADP + UDP | cytosol | 2.7.4.10 | 444449.5.5345_17.peg | -
RNDR3: Ribonucleoside-Diphosphate Reductase (CDP) | CDP + Reduced thioredoxin → dCDP + H2O + Oxidized thioredoxin | cytosol | 1.17.4.1 | ECH74042_RS18590 or (ECH74042_RS16220 and ECH74042_RS16225 and ECH74042_RS16215) or ECH74042_RS18595 | -
DGK1: Deoxyguanylate Kinase (dGMP:ATP) | ATP + dGMP ⇌ ADP + dGDP | cytosol | 2.7.4.12, 2.7.4.13, 2.7.4.8 | ECH74042_RS09030 or ECH74042_RS11545 | -
ADK9: adenylate kinase (dGTP) | AMP + dGTP ⇌ ADP + dGDP | cytosol | - | 444449.5.5345_17.peg | -
NDPK5: Nucleoside-Diphosphate Kinase (ATP:dGDP) | ATP + dGDP ⇌ ADP + dGTP | cytosol | 2.7.4.6 | ECH74042_RS16940 | -
DURIK1: Deoxyuridine Kinase (ATP:Deoxyuridine) | ATP + Deoxyuridine → ADP + dUMP + H+ | cytosol | 2.7.1.145, 2.7.1.21 | ECH74042_RS02770 | -
TMDS: Thymidylate Synthase | dUMP + 5,10-Methylenetetrahydrofolate → 7,8-Dihydrofolate + dTMP | cytosol | 2.1.1.45 | 444449.5.2189_20.peg | -
DTMPK: DTMP Kinase | ATP + dTMP → ADP + dTDP | cytosol | 2.7.4.12, 2.7.4.13, 2.7.4.9 | ECH74042_RS03790 | -
ADK10: adenylate kinase (dTTP) | AMP + dTTP ⇌ ADP + dTDP | cytosol | - | 444449.5.5345_17.peg | -
NDPK4: Nucleoside-Diphosphate Kinase (ATP:dTDP) | ATP + dTDP ⇌ ADP + dTTP | cytosol | 2.7.4.6 | ECH74042_RS16940 | -
DURIPP: Deoxyuridine Phosphorylase | Deoxyuridine + phosphate ⇌ 2-Deoxy-D-ribose 1-phosphate + uracil | cytosol | 2.4.2.1, 2.4.2.2, 2.4.2.3, 2.4.2.4 | ECH74042_RS07775 | -
GTPDPDP: guanosine-5-triphosphate,3-diphosphate diphosphatase | Guanosine 3-diphosphate 5-triphosphate + H2O → H+ + phosphate + Guanosine 3,5-bis(diphosphate) | cytosol | 3.6.1.40 | ECH74042_RS10740 | -
PPGPPDP: guanosine-3,5-bis(diphosphate) 3-diphosphatase | H2O + Guanosine 3,5-bis(diphosphate) → GDP + Diphosphate | cytosol | 3.1.7.2 | ECH74042_RS15705 or ECH74042_RS11535 | -
INSH: Inosine hydrolase | H2O + Inosine → Hypoxanthine + D-ribose | cytosol | 3.2.2.8 | ECH74042_RS18890 or ECH74042_RS07555 | -
HXAND: hypoxanthine dehydrogenase | H2O + Hypoxanthine + NAD+ → H+ + NADH + Xanthine | cytosol | 1.17.1.4 | ECH74042_RS02525 or ECH74042_RS15280 or ECH74042_RS15275 or ECH74042_RS15270 | -
PUNP7: Purine-Nucleoside Phosphorylase (Xanthosine) | phosphate + xanthosine ⇌ alpha-D-Ribose 1-phosphate + Xanthine | cytosol | 2.4.2.-, 2.4.2.1 | ECH74042_RS07775 | -
PUNP1: Purine-Nucleoside Phosphorylase (Adenosine) | Adenosine + phosphate ⇌ Adenine + alpha-D-Ribose 1-phosphate | cytosol | 2.4.2.1 | ECH74042_RS07775 | -
ADD: adenine deaminase | Adenine + H2O + H+ → Hypoxanthine + Ammonium | cytosol | 3.5.4.2 | ECH74042_RS11255 | -
NDPK1: Nucleoside-Diphosphate Kinase (ATP:GDP) | ATP + GDP ⇌ ADP + GTP | cytosol | 2.7.4.6 | ECH74042_RS16940 | -
NTD6: 5-Nucleotidase (dAMP) | dAMP(2-) + H2O → 2-deoxyadenosine + phosphate | cytosol | 3.1.3.5, 3.1.3.89 | ECH74042_RS01555 | -
DADA: Deoxyadenosine Deaminase | 2-deoxyadenosine + H2O + H+ → Deoxyinosine + Ammonium | cytosol | 3.5.4.4 | ECH74042_RS22410 | -
NTD7: 5-Nucleotidase (AMP) | AMP + H2O → Adenosine + phosphate | cytosol | 3.1.3.5 | ECH74042_RS01555 | -
NTD8: 5-Nucleotidase (dGMP) | dGMP + H2O → Deoxyguanosine + phosphate | cytosol | 3.1.3.5, 3.1.3.89 | ECH74042_RS01555 | -
RNDR1: Ribonucleoside-Diphosphate Reductase (ADP) | ADP + Reduced thioredoxin → dADP + H2O + Oxidized thioredoxin | cytosol | 1.17.4.1 | ECH74042_RS18590 or (ECH74042_RS16215 and ECH74042_RS16225 and ECH74042_RS16220) or ECH74042_RS18595 | -
ADK7: adenylate kinase (dATP) | AMP + dATP ⇌ ADP + dADP | cytosol | - | 444449.5.5345_17.peg | -
GK2: guanylate kinase (GMPdATP) | dATP + GMP ⇌ dADP + GDP | cytosol | 2.7.4.8 | ECH74042_RS09030 or ECH74042_RS11545 | -
NDPK8: Nucleoside-Diphosphate Kinase (ATP:dADP) | ATP + dADP ⇌ ADP + dATP | cytosol | 2.7.4.6 | ECH74042_RS16940 | -
r0345: ATP:AMP Phosphotransferase Ec:2.7.4.11 | ATP + dAMP(2-) ⇌ ADP + dADP | cytosol | 2.7.4.11 | ECH74042_RS01585 | -
RNDR2: Ribonucleoside-Diphosphate Reductase (GDP) | GDP + Reduced thioredoxin → dGDP + H2O + Oxidized thioredoxin | cytosol | 1.17.4.1 | ECH74042_RS18590 or (ECH74042_RS16215 and ECH74042_RS16225 and ECH74042_RS16220) or ECH74042_RS18595 | -
RNDR4: Ribonucleoside-Diphosphate Reductase (UDP) | Reduced thioredoxin + UDP → dUDP + H2O + Oxidized thioredoxin | cytosol | 1.17.4.1 | ECH74042_RS18590 or (ECH74042_RS16220 and ECH74042_RS16225 and ECH74042_RS16215) or ECH74042_RS18595 | -
RNTR1: ribonucleoside-triphosphate reductase (ATP) | ATP + Reduced thioredoxin → dATP + H2O + Oxidized thioredoxin | cytosol | 1.17.4.2 | ECH74042_RS08330 | -
RNTR2: ribonucleoside-triphosphate reductase (GTP) | GTP + Reduced thioredoxin → dGTP + H2O + Oxidized thioredoxin | cytosol | 1.17.4.2 | ECH74042_RS08330 | -
SADT: Sulfate Adenylyltransferase | ATP + H+ + sulfate → 5-adenylyl sulfate(2-) + Diphosphate | cytosol | 2.7.7.4 | 444449.5.2105_9.peg or 444449.5.2106_10.peg | -
ADSK: Adenylyl-Sulfate Kinase | 5-adenylyl sulfate(2-) + ATP → ADP + H+ + Phosphoadenosine phosphosulfate | cytosol | 2.7.1.25 | 444449.5.2104.peg | -
TMDK1: Thymidine Kinase (ATP:Thymidine) | ATP + Thymidine → ADP + dTMP + H+ | cytosol | 2.7.1.145, 2.7.1.21 | ECH74042_RS02770 | -
UMPK: UMP Kinase | ATP + UMP ⇌ ADP + UDP | cytosol | 2.7.4.14, 2.7.4.22, 2.7.4.4 | - | -
ADSS: Adenylosuccinate Synthase | L-aspartate + GTP + IMP → N6-(1,2-Dicarboxyethyl)-AMP + GDP + 2 H+ + phosphate | cytosol | 6.3.4.4 | 444449.5.3691.peg | -
CYTDK3: ITPcytidine 5-phosphotransferase | Cytidine + ITP(3-) → CMP + H+ + IDP(3-) | cytosol | 2.7.4.14 | ECH74042_RS05345 | -
NDPK9: Nucleoside-Diphosphate Kinase (ATP:IDP) | ATP + IDP(3-) ⇌ ADP + ITP(3-) | cytosol | 2.7.4.6 | ECH74042_RS16940 | -
GK1: Guanylate Kinase (GMP:ATP) | ATP + GMP ⇌ ADP + GDP | cytosol | 2.7.4.8 | ECH74042_RS11545 or ECH74042_RS09030 | -
GMPR: GMP Reductase | GMP + 2 H+ + NADPH → IMP + NADP+ + Ammonium | cytosol | 1.7.1.7 | 444449.5.4021.peg | -
IMPD: IMP Dehydrogenase | H2O + IMP + NAD+ → H+ + NADH + Xanthosine 5-phosphate | cytosol | 1.1.1.205 | 444449.5.1857_19.peg | -
GMPS2: GMP Synthase | ATP + L-glutamine + H2O + Xanthosine 5-phosphate → AMP + L-glutamate + GMP + 2 H+ + Diphosphate | cytosol | 6.3.5.2 | 444449.5.1858_17.peg | -
NTD9: 5-Nucleotidase (GMP) | GMP + H2O → Guanosine + phosphate | cytosol | 3.1.3.5 | ECH74042_RS01555 | -
GNNUC: Guanosine ribohydrolase | Guanosine + H2O → Guanine + D-ribose | cytosol | 3.2.2.1 | ECH74042_RS18890 or ECH74042_RS07555 | -
GSNK: guanosine kinase | ATP + Guanosine → ADP + GMP + H+ | cytosol | 2.7.1.73 | ECH74042_RS01570 | -
NTD10: 5-Nucleotidase (XMP) | H2O + Xanthosine 5-phosphate → phosphate + xanthosine | cytosol | 3.1.3.5 | ECH74042_RS01555 | -
XTSNH: Xanthosine hydrolase | H2O + xanthosine → D-ribose + Xanthine | cytosol | 3.2.2.8 | ECH74042_RS07555 or ECH74042_RS18890 | -